A KEGG organism pathway
Organism: Streptococcus suis P1/7 (serotype 2) (Prokaryotes > Bacteria > Bacilli > Streptococcus) (part 4 of 5)
Derived from the reference map by orthology, which does not show that the pathway is active here.

## Further reactions
* Thymidine <=> dTMP. dTMP + H2O <=> Thymidine + Orthophosphate (R01569, EC 3.1.3.5, 3.1.3.-). Catalysed by 5'-nucleotidase: SSU1355; 2',3'-cyclic-nucleotide 2'-phosphodiesterase / 3'-nucleotidase / 5'-nucleotidase: sntC; 5'-nucleotidase / UDP-sugar diphosphatase: SSU1901; pyrimidine 5'-nucleotidase: SSU0694.
* Biotin <=> Biotinyl-5'-AMP. ATP + Biotin <=> Diphosphate + Biotinyl-5'-AMP (R01074, EC 6.3.4.15). Catalysed by BirA family transcriptional regulator, biotin operon repressor / biotin---[acetyl-CoA-carboxylase] ligase: birA (SSU1439).
* Biotinyl-5'-AMP <=> Holo-[carboxylase]. Biotinyl-5'-AMP + Apo-[carboxylase] <=> AMP + Holo-[carboxylase] (R05145, EC 6.3.4.15). Catalysed by BirA family transcriptional regulator, biotin operon repressor / biotin---[acetyl-CoA-carboxylase] ligase: birA.
* HCO3- <=> CO2. HCO3- + H+ <=> CO2 + H2O (R10092, EC 4.2.1.1). Catalysed by carbonic anhydrase: SSU1820.
* Maltose <=> D-Glucose. Amylose + n D-Glucose <=> n Maltose (R05196, EC 2.4.1.25). Catalysed by 4-alpha-glucanotransferase: malM, malQ.
* Tetrahydrobiopterin <=> 7,8-Dihydrobiopterin. Tetrahydrobiopterin + NADP+ <=> 7,8-Dihydrobiopterin + NADPH + H+ (R11765, EC 1.5.1.3). Catalysed by dihydrofolate reductase: dyr.
* Naringenin <=> Naringenin 7-O-beta-D-glucoside. Naringenin 7-O-beta-D-glucoside + H2O <=> Naringenin + beta-D-Glucose (R13081, EC 3.2.1.21). Catalysed by beta-glucosidase: SSU1927, SSU1929.
* (S)-4-Hydroxymandelonitrile <=> Dhurrin. Dhurrin + H2O <=> (S)-4-Hydroxymandelonitrile + beta-D-Glucose (R10035, EC 3.2.1.21). Catalysed by beta-glucosidase: SSU1927, SSU1929.
* Propanoate <=> Propanoyl phosphate. ATP + Propanoate <=> ADP + Propanoyl phosphate (R01353, EC 2.7.2.1). Catalysed by acetate kinase: ackA.
* D-Galactosamine 6-phosphate <=> D-Tagatose 6-phosphate. D-Galactosamine 6-phosphate + H2O <=> D-Tagatose 6-phosphate + Ammonia (R08365, EC 3.5.99.-). Catalysed by D-galactosamine 6-phosphate deaminase/isomerase: agaS (SSU0185).
* D-Tagatose 6-phosphate <=> D-Tagatose 1,6-bisphosphate. D-Tagatose 6-phosphate + ATP <=> D-Tagatose 1,6-bisphosphate + ADP (R03236, EC 2.7.1.11). Catalysed by 6-phosphofructokinase 1: pfk.
* D-Tagatose 1,6-bisphosphate <=> D-Glyceraldehyde 3-phosphate. D-Tagatose 1,6-bisphosphate <=> Glycerone phosphate + D-Glyceraldehyde 3-phosphate (R01069, EC 4.1.2.40). Catalysed by tagatose 1,6-diphosphate aldolase: lacD (SSU0895), lacD2 (SSU1095).
* D-Tagatose 6-phosphate <=> D-Tagatose 1,6-bisphosphate. CTP + D-Tagatose 6-phosphate <=> CDP + D-Tagatose 1,6-bisphosphate (R03237, EC 2.7.1.11). Catalysed by 6-phosphofructokinase 1: pfk.
* D-Tagatose 6-phosphate <=> D-Tagatose 1,6-bisphosphate. UTP + D-Tagatose 6-phosphate <=> UDP + D-Tagatose 1,6-bisphosphate (R03238, EC 2.7.1.11). Catalysed by 6-phosphofructokinase 1: pfk.
* D-Tagatose 6-phosphate <=> D-Tagatose 1,6-bisphosphate. ITP + D-Tagatose 6-phosphate <=> IDP + D-Tagatose 1,6-bisphosphate (R03239, EC 2.7.1.11). Catalysed by 6-phosphofructokinase 1: pfk.
* myo-Inositol 4-phosphate <=> myo-Inositol. myo-Inositol 4-phosphate + H2O <=> myo-Inositol + Orthophosphate (R01186, EC 3.1.3.25). Catalysed by myo-inositol-1(or 4)-monophosphatase: SSU0955.
* Glycerone <=> Glycerone phosphate. Phosphoenolpyruvate + Glycerone <=> Pyruvate + Glycerone phosphate (R01012, EC 2.7.1.121). Catalysed by phosphoenolpyruvate---glycerone phosphotransferase subunit DhaK: SSU1749; phosphoenolpyruvate---glycerone phosphotransferase subunit DhaL: SSU1750; phosphoenolpyruvate---glycerone phosphotransferase subunit DhaM: SSU1751.
* Glycerone <=> Glycerol. Glycerol + NAD+ <=> Glycerone + NADH + H+ (R01034, EC 1.1.1.6). Catalysed by glycerol dehydrogenase: gldA (SSU0670).
* Putrescine <=> N-Acetylputrescine. Acetyl-CoA + Putrescine <=> CoA + N-Acetylputrescine (R01154, EC 2.3.1.57). Catalysed by diamine N-acetyltransferase: SSU0440.
* 3,4-Dihydroxymandelaldehyde <=> 3,4-Dihydroxyphenylethyleneglycol. 3,4-Dihydroxyphenylethyleneglycol + NAD+ <=> 3,4-Dihydroxymandelaldehyde + NADH + H+ (R04880, EC 1.1.1.1). Catalysed by acetaldehyde dehydrogenase / alcohol dehydrogenase: adhE; alcohol dehydrogenase, propanol-preferring: adhP.
* 3'-Phosphoadenylyl sulfate <=> Adenylyl sulfate. 3'-Phosphoadenylyl sulfate + H2O <=> Adenylyl sulfate + Orthophosphate (R00508, EC 3.1.3.7). Catalysed by bifunctional oligoribonuclease and PAP phosphatase NrnA: SSU1350.
* UDP-L-arabinose <=> UDP-L-arabinofuranose (R09009, EC 5.4.99.9). Catalysed by UDP-galactopyranose mutase: glf.
* Lactose <=> Lactose 6'-phosphate. Protein N(pi)-phospho-L-histidine + Lactose <=> Protein histidine + Lactose 6'-phosphate (R04393, EC 2.7.1.207). Catalysed by lactose PTS system EIIA component: lacF (SSU0893); lactose PTS system EIICB component: lacE (SSU0892).
* Lactose 6'-phosphate <=> D-Galactose 6-phosphate. Lactose 6'-phosphate + H2O <=> beta-D-Glucose + D-Galactose 6-phosphate (R03256, EC 3.2.1.85). Catalysed by 6-phospho-beta-galactosidase: lacG (SSU0891).
* D-Galactose 6-phosphate <=> D-Tagatose 6-phosphate (R03240, EC 5.3.1.26). Catalysed by galactose-6-phosphate isomerase: lacB (SSU0898), lacA (SSU0899).
* Raffinose <=> Sucrose. Raffinose + H2O <=> D-Galactose + Sucrose (R01103, EC 3.2.1.22). Catalysed by alpha-galactosidase: SSU0167, aga (SSU1373).
* Raffinose <=> Melibiose. Raffinose + H2O <=> Melibiose + D-Fructose (R02410, EC 3.2.1.26). Catalysed by beta-fructofuranosidase: SSU1169, scrB.
* Melibiose <=> D-Glucose. Melibiose + H2O <=> D-Galactose + D-Glucose (R01101, EC 3.2.1.22). Catalysed by alpha-galactosidase: SSU0167, aga.
* Stachyose <=> D-Gal alpha 1->6D-Gal alpha 1->6D-Glucose. Stachyose + H2O <=> D-Gal alpha 1->6D-Gal alpha 1->6D-Glucose + D-Fructose (R03635, EC 3.2.1.26). Catalysed by beta-fructofuranosidase: SSU1169, scrB.
* D-Gal alpha 1->6D-Gal alpha 1->6D-Glucose <=> D-Galactose. D-Gal alpha 1->6D-Gal alpha 1->6D-Glucose + H2O <=> D-Galactose + Melibiose (R05549, EC 3.2.1.22). Catalysed by alpha-galactosidase: SSU0167, aga.
* Raffinose <=> Stachyose. Stachyose + H2O <=> Raffinose + D-Galactose (R03634, EC 3.2.1.22). Catalysed by alpha-galactosidase: SSU0167, aga.
* sn-Glycerol 3-phosphate <=> Glycerone phosphate. sn-Glycerol 3-phosphate + NAD+ <=> Glycerone phosphate + NADH + H+ (R00842, EC 1.1.1.94). Catalysed by glycerol-3-phosphate dehydrogenase (NAD(P)+): gpsA (SSU1827).
* sn-Glycerol 3-phosphate <=> Glycerone phosphate. sn-Glycerol 3-phosphate + NADP+ <=> Glycerone phosphate + NADPH + H+ (R00844, EC 1.1.1.94). Catalysed by glycerol-3-phosphate dehydrogenase (NAD(P)+): gpsA.
* sn-Glycerol 3-phosphate <=> Glycerone phosphate. sn-Glycerol 3-phosphate + Oxygen <=> Glycerone phosphate + Hydrogen peroxide (R00846, EC 1.1.3.21). Catalysed by alpha-glycerophosphate oxidase: glpO (SSU0676).
* sn-Glycerol 3-phosphate <=> Glycerol. ATP + Glycerol <=> ADP + sn-Glycerol 3-phosphate (R00847, EC 2.7.1.30). Catalysed by glycerol kinase: glpK (SSU0675).
* sn-Glycerol 3-phosphate <=> 1-Acyl-sn-glycerol 3-phosphate. Acyl phosphate + sn-Glycerol 3-phosphate <=> 1-Acyl-sn-glycerol 3-phosphate + Orthophosphate (R12241, EC 2.3.1.275). Catalysed by acyl phosphate:glycerol-3-phosphate acyltransferase: SSU0709.
* 1,2-Diacyl-sn-glycerol <=> Phosphatidate. ATP + 1,2-Diacyl-sn-glycerol <=> ADP + Phosphatidate (R02240, EC 2.7.1.107). Catalysed by diacylglycerol kinase (ATP): yegS (SSU1021).
* Diglucosyldiacylglycerol <=> Glycerophosphoglycoglycerolipid. Phosphatidylglycerol + Diglucosyldiacylglycerol <=> 1,2-Diacyl-sn-glycerol + Glycerophosphoglycoglycerolipid (R05081, EC 2.7.8.20). Catalysed by lipoteichoic acid synthase: SSU1102.
* 1,2-Diacyl-sn-glycerol <=> 1,2-Diacyl-3-alpha-D-glucosyl-sn-glycerol. UDP-glucose + 1,2-Diacyl-sn-glycerol <=> UDP + 1,2-Diacyl-3-alpha-D-glucosyl-sn-glycerol (R10850, EC 2.4.1.337). Catalysed by 1,2-diacylglycerol 3-alpha-glucosyltransferase: SSU1199.
* 1,2-Diacyl-3-alpha-D-glucosyl-sn-glycerol <=> alpha-Kojibiosyldiacylglycerol. UDP-glucose + 1,2-Diacyl-3-alpha-D-glucosyl-sn-glycerol <=> UDP + alpha-Kojibiosyldiacylglycerol (R05164, EC 2.4.1.208). Catalysed by 1,2-diacylglycerol-3-alpha-glucose alpha-1,2-glucosyltransferase: SSU1200.
* alpha-Kojibiosyldiacylglycerol <=> Glycerophosphoglycoglycerolipid. Phosphatidylglycerol + alpha-Kojibiosyldiacylglycerol <=> 1,2-Diacyl-sn-glycerol + Glycerophosphoglycoglycerolipid (R10849, EC 2.7.8.20). Catalysed by lipoteichoic acid synthase: SSU1102.
* N-Acetyl-D-glucosamine 6-phosphate <=> D-Glucosamine 6-phosphate. N-Acetyl-D-glucosamine 6-phosphate + H2O <=> D-Glucosamine 6-phosphate + Acetate (R02059, EC 3.5.1.25). Catalysed by N-acetylglucosamine-6-phosphate deacetylase: SSU1096.
* N-Acetyl-D-glucosamine 6-phosphate <=> N-Acetyl-D-mannosamine 6-phosphate (R02087, EC 5.1.3.9). Catalysed by N-acylglucosamine-6-phosphate 2-epimerase: SSU1230.
* N-Acetyl-D-glucosamine 6-phosphate <=> N-Acetylmuramic acid 6-phosphate. (R)-Lactate + N-Acetyl-D-glucosamine 6-phosphate <=> N-Acetylmuramic acid 6-phosphate + H2O (R08555, EC 4.2.1.126). Catalysed by N-acetylmuramic acid 6-phosphate etherase: murQ (SSU1726).
* Lactosylceramide <=> Globotriaosylceramide. H2O + Globotriaosylceramide <=> D-Galactose + Lactosylceramide (R05961, EC 3.2.1.22). Catalysed by alpha-galactosidase: SSU0167, aga.
* Globotriaosylceramide <=> Globoside. H2O + Globoside <=> N-Acetyl-D-galactosamine + Globotriaosylceramide (R05963, EC 3.2.1.52). Catalysed by hexosaminidase: SSU0587, gcnA.
* GM3 <=> GM2. GM2 + H2O <=> GM3 + N-Acetyl-D-galactosamine (R06004, EC 3.2.1.52). Catalysed by hexosaminidase: SSU0587, gcnA.
* CDP-diacylglycerol <=> Phosphatidylglycerophosphate. CDP-diacylglycerol + sn-Glycerol 3-phosphate <=> CMP + Phosphatidylglycerophosphate (R01801, EC 2.7.8.5). Catalysed by CDP-diacylglycerol---glycerol-3-phosphate 3-phosphatidyltransferase: pgsA (SSU1954).
* Phosphatidylglycerophosphate <=> Phosphatidylglycerol. Phosphatidylglycerophosphate + H2O <=> Phosphatidylglycerol + Orthophosphate (R02029, EC 3.1.3.27). Catalysed by phosphatidylglycerophosphatase: SSU0334.
* Cardiolipin <=> Phosphatidylglycerol. 2 Phosphatidylglycerol <=> Cardiolipin + Glycerol (R07390, EC 2.7.8.-). Catalysed by cardiolipin synthase A/B: SSU1142.
* D-Glucose 6-phosphate <=> D-Glucose. ATP + D-Glucose <=> ADP + D-Glucose 6-phosphate (R00299, EC 2.7.1.2). Catalysed by glucokinase: glkA.
* D-Glucose 6-phosphate <=> D-Fructose 6-phosphate (R00771, EC 5.3.1.9). Catalysed by glucose-6-phosphate isomerase: pgi.
* Lactosylceramide sulfate <=> Gangliotriaosylceramide-II3 sulfate. Gangliotriaosylceramide-II3 sulfate + H2O <=> Lactosylceramide sulfate + N-Acetyl-D-galactosamine (R12963, EC 3.2.1.52). Catalysed by hexosaminidase: SSU0587, gcnA.
* Glutathione disulfide <=> Glutathione. 2 Glutathione + NADP+ <=> Glutathione disulfide + NADPH + H+ (R00115, EC 1.8.1.7). Catalysed by glutathione reductase (NADPH): gor (SSU0464).
* Glutathione disulfide <=> Glutathione. Hydrogen peroxide + 2 Glutathione <=> Glutathione disulfide + 2 H2O (R00274, EC 1.11.1.9). Catalysed by glutathione peroxidase: SSU0603.
* 4-Hydroxy-2-oxoglutarate <=> Glyoxylate. 4-Hydroxy-2-oxoglutarate <=> Pyruvate + Glyoxylate (R00470, EC 4.1.3.42). Catalysed by 2-dehydro-3-deoxyphosphogluconate aldolase / (4S)-4-hydroxy-2-oxoglutarate aldolase: dgoA, kgdA.
* L-Asparagine <=> L-Aspartate. ATP + L-Aspartate + Ammonia <=> AMP + Diphosphate + L-Asparagine (R00483, EC 6.3.1.1). Catalysed by aspartate--ammonia ligase: asnA (SSU0420).
* L-Asparagine <=> L-Aspartate. L-Asparagine + H2O <=> L-Aspartate + Ammonia (R00485, EC 3.5.1.1). Catalysed by L-asparaginase: asnB (SSU0315).
* ITP <=> IMP. ITP + H2O <=> IMP + Diphosphate (R00720, EC 3.6.1.66). Catalysed by XTP/dITP diphosphohydrolase: SSU1516.
* ITP <=> IDP. ATP + IDP <=> ADP + ITP (R00722, EC 2.7.4.6). Catalysed by nucleoside-diphosphate kinase: ndk.
* Ethanol <=> Acetaldehyde. Ethanol + NAD+ <=> Acetaldehyde + NADH + H+ (R00754, EC 1.1.1.1). Catalysed by acetaldehyde dehydrogenase / alcohol dehydrogenase: adhE; alcohol dehydrogenase, propanol-preferring: adhP.
* ADP-ribose <=> D-Ribose 5-phosphate. ADP-ribose + H2O <=> AMP + D-Ribose 5-phosphate (R01054, EC 3.6.1.13, 3.6.1.-). Catalysed by ADP-ribose diphosphatase: SSU1396.
* Butanal <=> Butanoyl-CoA. Butanal + CoA + NAD+ <=> Butanoyl-CoA + NADH + H+ (R01172, EC 1.2.1.10). Catalysed by acetaldehyde dehydrogenase / alcohol dehydrogenase: adhE.
* O-Acetyl-L-homoserine <=> L-Homocysteine. O-Acetyl-L-homoserine + Hydrogen sulfide <=> L-Homocysteine + Acetate (R01287, EC 2.5.1.49). Catalysed by O-acetylhomoserine (thiol)-lyase: cysD.
* L-Asparagine <=> 2-Oxosuccinamate. L-Asparagine + 2-Oxo acid <=> 2-Oxosuccinamate + L-Amino acid (R01346, EC 2.6.1.14). Catalysed by asparagine---oxo-acid transaminase: aspC (SSU0569).
* Deoxycytidine <=> dCMP. dCMP + H2O <=> Deoxycytidine + Orthophosphate (R01664, EC 3.1.3.5, 3.1.3.-). Catalysed by 5'-nucleotidase: SSU1355; 2',3'-cyclic-nucleotide 2'-phosphodiesterase / 3'-nucleotidase / 5'-nucleotidase: sntC; 5'-nucleotidase / UDP-sugar diphosphatase: SSU1901; pyrimidine 5'-nucleotidase: SSU0694.
* (R)-S-Lactoylglutathione <=> (R)-Lactate. (R)-S-Lactoylglutathione + H2O <=> Glutathione + (R)-Lactate (R01736, EC 3.1.2.6). Catalysed by hydroxyacylglutathione hydrolase: SSU0506.
* O-Acetyl-L-homoserine <=> L-Homoserine. Acetyl-CoA + L-Homoserine <=> CoA + O-Acetyl-L-homoserine (R01776, EC 2.3.1.31). Catalysed by homoserine O-succinyltransferase/O-acetyltransferase: metA.
* O-Acetyl-L-homoserine <=> L-Homocysteine. O-Acetyl-L-homoserine + Thiosulfate + Thioredoxin + H+ <=> L-Homocysteine + Sulfite + Thioredoxin disulfide + Acetate (R02026). Catalysed by cystathionine gamma-synthase: SSU1376; O-acetylhomoserine (thiol)-lyase: cysD.
* Mannitol <=> D-Mannitol 1-phosphate. D-Mannitol 1-phosphate + H2O <=> Mannitol + Orthophosphate (R02167, EC 3.1.3.22). Catalysed by mannitol-1-/sugar-/sorbitol-6-phosphatase: SSU0684.
* (S)-Lactaldehyde <=> Methylglyoxal. (S)-Lactaldehyde + NAD+ <=> Methylglyoxal + NADH + H+ (R10715, EC 1.1.1.6). Catalysed by glycerol dehydrogenase: gldA.
* Nicotinamide-beta-riboside <=> Nicotinamide. Nicotinamide-beta-riboside + Orthophosphate <=> Nicotinamide + alpha-D-Ribose 1-phosphate (R02294, EC 2.4.2.1). Catalysed by purine-nucleoside phosphorylase: punA; purine-nucleoside phosphorylase: deoD.
* Nicotinamide-beta-riboside <=> Nicotinamide D-ribonucleotide. Nicotinamide D-ribonucleotide + H2O <=> Nicotinamide-beta-riboside + Orthophosphate (R02323, EC 3.1.3.5). Catalysed by 5'-nucleotidase: SSU1355; 2',3'-cyclic-nucleotide 2'-phosphodiesterase / 3'-nucleotidase / 5'-nucleotidase: sntC; 5'-nucleotidase / UDP-sugar diphosphatase: SSU1901.
* Nicotinamide D-ribonucleotide <=> NAD+. ATP + Nicotinamide D-ribonucleotide <=> Diphosphate + NAD+ (R00137, EC 2.7.7.1, 2.7.7.18). Catalysed by nicotinate-nucleotide adenylyltransferase: SSU0337; HTH-type transcriptional regulator, transcriptional repressor of NAD biosynthesis genes: SSU1765.
* Nicotinamide-beta-riboside <=> Nicotinamide D-ribonucleotide. ATP + Nicotinamide-beta-riboside <=> ADP + Nicotinamide D-ribonucleotide (R02324, EC 2.7.1.22). Catalysed by HTH-type transcriptional regulator, transcriptional repressor of NAD biosynthesis genes: SSU1765.
* Deoxycytidine <=> Deoxyuridine. Deoxycytidine + H2O <=> Deoxyuridine + Ammonia (R02485, EC 3.5.4.5). Catalysed by cytidine deaminase: cdd.
* Deoxyuridine <=> dUMP. ATP + Deoxyuridine <=> ADP + dUMP (R02099, EC 2.7.1.21). Catalysed by thymidine kinase: tdk.
* Deoxyuridine <=> dUMP. dUMP + H2O <=> Deoxyuridine + Orthophosphate (R02102, EC 3.1.3.5, 3.1.3.-). Catalysed by 5'-nucleotidase: SSU1355; 2',3'-cyclic-nucleotide 2'-phosphodiesterase / 3'-nucleotidase / 5'-nucleotidase: sntC; 5'-nucleotidase / UDP-sugar diphosphatase: SSU1901; pyrimidine 5'-nucleotidase: SSU0694.
* Deoxyuridine <=> Uracil. Deoxyuridine + Orthophosphate <=> Uracil + 2-Deoxy-D-ribose 1-phosphate (R02484, EC 2.4.2.2, 2.4.2.3, 2.4.2.1). Catalysed by pyrimidine-nucleoside phosphorylase: deoA; uridine phosphorylase: SSU0689; purine-nucleoside phosphorylase: punA; purine-nucleoside phosphorylase: deoD.
* (R)-S-Lactoylglutathione <=> Methylglyoxal. (R)-S-Lactoylglutathione <=> Glutathione + Methylglyoxal (R02530, EC 4.4.1.5). Catalysed by lactoylglutathione lyase: SSU1175, gloA (SSU1449).
* beta-D-Fructose 6-phosphate <=> alpha-D-Glucose 6-phosphate. alpha-D-Glucose 6-phosphate <=> beta-D-Fructose 6-phosphate (R02740, EC 5.3.1.9). Catalysed by glucose-6-phosphate isomerase: pgi.
* 2-Deoxy-D-ribose 1-phosphate <=> 2-Deoxy-D-ribose 5-phosphate (R02749, EC 5.4.2.7). Catalysed by phosphopentomutase: deoB.
* 2-Deoxy-D-ribose 5-phosphate <=> D-Glyceraldehyde 3-phosphate. 2-Deoxy-D-ribose 5-phosphate <=> D-Glyceraldehyde 3-phosphate + Acetaldehyde (R01066, EC 4.1.2.4). Catalysed by deoxyribose-phosphate aldolase: deoC (SSU0936).
* 3-Oxoacyl-[acyl-carrier protein] <=> (3R)-3-Hydroxyacyl-[acyl-carrier protein]. (3R)-3-Hydroxyacyl-[acyl-carrier protein] + NADP+ <=> 3-Oxoacyl-[acyl-carrier protein] + NADPH + H+ (R02767, EC 1.1.1.100). Catalysed by 3-oxoacyl-[acyl-carrier protein] reductase: SSU1400, fabG.
* (3R)-3-Hydroxyacyl-[acyl-carrier protein] <=> trans-2,3-Dehydroacyl-[acyl-carrier protein]. (3R)-3-Hydroxyacyl-[acyl-carrier protein] <=> trans-2,3-Dehydroacyl-[acyl-carrier protein] + H2O (R10208, EC 4.2.1.59). Catalysed by 3-hydroxyacyl-[acyl-carrier-protein] dehydratase: fabZ.
* UDP-N-acetylmuramoyl-L-alanine <=> UDP-N-acetylmuramoyl-L-alanyl-D-glutamate. ATP + UDP-N-acetylmuramoyl-L-alanine + D-Glutamate <=> ADP + Orthophosphate + UDP-N-acetylmuramoyl-L-alanyl-D-glutamate (R02783, EC 6.3.2.9). Catalysed by UDP-N-acetylmuramoylalanine--D-glutamate ligase: murD (SSU0430).
* UDP-N-acetylmuramoyl-L-alanyl-D-glutamate <=> UDP-N-acetylmuramoyl-L-alanyl-gamma-D-glutamyl-L-lysine. ATP + UDP-N-acetylmuramoyl-L-alanyl-D-glutamate + L-Lysine <=> ADP + Orthophosphate + UDP-N-acetylmuramoyl-L-alanyl-gamma-D-glutamyl-L-lysine (R02786, EC 6.3.2.7). Catalysed by UDP-N-acetylmuramoyl-L-alanyl-D-glutamate-L-lysine ligase: murE (SSU0608).
* UDP-N-acetylmuramoyl-L-alanyl-gamma-D-glutamyl-L-lysine <=> UDPMurNAc(oyl-L-Ala-D-gamma-Glu-L-Lys-D-Ala-D-Ala). ATP + UDP-N-acetylmuramoyl-L-alanyl-gamma-D-glutamyl-L-lysine + D-Alanyl-D-alanine <=> ADP + Orthophosphate + UDPMurNAc(oyl-L-Ala-D-gamma-Glu-L-Lys-D-Ala-D-Ala) (R04573, EC 6.3.2.10). Catalysed by UDP-N-acetylmuramoyl-tripeptide--D-alanyl-D-alanine ligase: murF.
* UDPMurNAc(oyl-L-Ala-D-gamma-Glu-L-Lys-D-Ala-D-Ala) <=> MurAc(oyl-L-Ala-D-gamma-Glu-L-Lys-D-Ala-D-Ala)-diphospho-undecaprenol. UDPMurNAc(oyl-L-Ala-D-gamma-Glu-L-Lys-D-Ala-D-Ala) + di-trans,poly-cis-Undecaprenyl phosphate <=> UMP + MurAc(oyl-L-Ala-D-gamma-Glu-L-Lys-D-Ala-D-Ala)-diphospho-undecaprenol (R05629, EC 2.7.8.13). Catalysed by phospho-N-acetylmuramoyl-pentapeptide-transferase: mraY.
* MurAc(oyl-L-Ala-D-gamma-Glu-L-Lys-D-Ala-D-Ala)-diphospho-undecaprenol <=> Undecaprenyl-diphospho-N-acetylmuramoyl-(N-acetylglucosamine)-L-alanyl-gamma-D-glutamyl-L-lysyl-D-alanyl-D-alanine. MurAc(oyl-L-Ala-D-gamma-Glu-L-Lys-D-Ala-D-Ala)-diphospho-undecaprenol + UDP-N-acetyl-alpha-D-glucosamine <=> Undecaprenyl-diphospho-N-acetylmuramoyl-(N-acetylglucosamine)-L-alanyl-gamma-D-glutamyl-L-lysyl-D-alanyl-D-alanine + UDP (R05662, EC 2.4.1.227). Catalysed by UDP-N-acetylglucosamine--N-acetylmuramyl-(pentapeptide) pyrophosphoryl-undecaprenol N-acetylglucosamine transferase: murG.
* Undecaprenyl-diphospho-N-acetylmuramoyl-(N-acetylglucosamine)-L-alanyl-gamma-D-glutamyl-L-lysyl-D-alanyl-D-alanine <=> Undecaprenyl-diphospho-N-acetylmuramoyl-(N-acetylglucosamine)-L-alanyl-D-isoglutaminyl-L-lysyl-D-alanyl-D-alanine. ATP + Undecaprenyl-diphospho-N-acetylmuramoyl-(N-acetylglucosamine)-L-alanyl-gamma-D-glutamyl-L-lysyl-D-alanyl-D-alanine + Ammonia <=> ADP + Orthophosphate + Undecaprenyl-diphospho-N-acetylmuramoyl-(N-acetylglucosamine)-L-alanyl-D-isoglutaminyl-L-lysyl-D-alanyl-D-alanine (R05030, EC 6.3.5.13). Catalysed by lipid II isoglutaminyl synthase (glutamine-hydrolysing): SSU1294; lipid II isoglutaminyl synthase (glutamine-hydrolysing): SSU1293.
* XTP <=> Xanthosine 5'-phosphate. XTP + H2O <=> Xanthosine 5'-phosphate + Diphosphate (R02720, EC 3.6.1.66). Catalysed by XTP/dITP diphosphohydrolase: SSU1516.
* Pantetheine <=> Pantetheine 4'-phosphate. ATP + Pantetheine <=> ADP + Pantetheine 4'-phosphate (R02971, EC 2.7.1.33). Catalysed by type I pantothenate kinase: coaA.
* 3-Mercaptolactate <=> Mercaptopyruvate. 3-Mercaptolactate + NAD+ <=> Mercaptopyruvate + NADH + H+ (R03104, EC 1.1.1.27). Catalysed by L-lactate dehydrogenase: ldh.
* UDP-N-acetylmuramoyl-L-alanine <=> UDP-N-acetylmuramate. ATP + UDP-N-acetylmuramate + L-Alanine <=> ADP + Orthophosphate + UDP-N-acetylmuramoyl-L-alanine (R03193, EC 6.3.2.8). Catalysed by UDP-N-acetylmuramate--alanine ligase: murC (SSU1529).
* O-Acetyl-L-homoserine <=> L-Cystathionine. O-Acetyl-L-homoserine + L-Cysteine <=> L-Cystathionine + Acetate (R03217, EC 2.5.1.48). Catalysed by cystathionine gamma-synthase: SSU1376.
* 2',3'-Cyclic AMP <=> 3'-AMP. 2',3'-Cyclic AMP + H2O <=> 3'-AMP (R03537, EC 3.1.4.16). Catalysed by 2',3'-cyclic-nucleotide 2'-phosphodiesterase / 3'-nucleotidase: SSU1879; 2',3'-cyclic-nucleotide 2'-phosphodiesterase / 3'-nucleotidase / 5'-nucleotidase: sntC.
* 3'-AMP <=> Adenosine. 3'-AMP + H2O <=> Adenosine + Orthophosphate (R01562, EC 3.1.3.6). Catalysed by 2',3'-cyclic-nucleotide 2'-phosphodiesterase / 3'-nucleotidase: SSU1879; 2',3'-cyclic-nucleotide 2'-phosphodiesterase / 3'-nucleotidase / 5'-nucleotidase: sntC.
* 2',3'-Cyclic UMP <=> 3'-UMP. 2',3'-Cyclic UMP + H2O <=> 3'-UMP (R03538, EC 3.1.4.16). Catalysed by 2',3'-cyclic-nucleotide 2'-phosphodiesterase / 3'-nucleotidase: SSU1879; 2',3'-cyclic-nucleotide 2'-phosphodiesterase / 3'-nucleotidase / 5'-nucleotidase: sntC.
* 3'-UMP <=> Uridine. 3'-UMP + H2O <=> Uridine + Orthophosphate (R01877, EC 3.1.3.6). Catalysed by 2',3'-cyclic-nucleotide 2'-phosphodiesterase / 3'-nucleotidase: SSU1879; 2',3'-cyclic-nucleotide 2'-phosphodiesterase / 3'-nucleotidase / 5'-nucleotidase: sntC.
* Carbamate <=> Carbamoyl phosphate. ATP + Carbamate <=> ADP + Carbamoyl phosphate (R01395, EC 2.7.2.2, 6.3.5.5). Catalysed by carbamate kinase: arcC; carbamoyl-phosphate synthase large subunit: carB; carbamoyl-phosphate synthase small subunit: carA.
* L-Selenocysteine <=> L-Alanine + Hydrogen selenide. L-Selenocysteine + Reduced acceptor <=> Hydrogen selenide + L-Alanine + Acceptor (R03599, EC 4.4.1.16). Catalysed by cysteine desulfurase / selenocysteine lyase: csdB (SSU1669).
* Phylloquinone <=> Phylloquinol. Phylloquinone + NADH + H+ <=> Phylloquinol + NAD+ (R03816, EC 1.6.5.2). Catalysed by NAD(P)H dehydrogenase (quinone): SSU1434.
* Glutaminyl-tRNA <=> L-Glutamyl-tRNA(Gln). Glutaminyl-tRNA + L-Glutamate + Orthophosphate + ADP <=> L-Glutamyl-tRNA(Gln) + L-Glutamine + ATP + H2O (R03905, EC 6.3.5.7). Catalysed by aspartyl-tRNA(Asn)/glutamyl-tRNA(Gln) amidotransferase subunit A: gatA (SSU0325); aspartyl-tRNA(Asn)/glutamyl-tRNA(Gln) amidotransferase subunit B: gatB (SSU0326); aspartyl-tRNA(Asn)/glutamyl-tRNA(Gln) amidotransferase subunit C: gatC (SSU0324).
* L-Glutamyl-tRNA(Gln) <=> L-Glutamate. ATP + L-Glutamate + tRNA(Gln) <=> AMP + Diphosphate + L-Glutamyl-tRNA(Gln) (R03651, EC 6.1.1.24). Catalysed by nondiscriminating glutamyl-tRNA synthetase: gltX.
* 2',3'-Cyclic CMP <=> 3'-CMP. 2',3'-Cyclic CMP + H2O <=> 3'-CMP (R03929, EC 3.1.4.16). Catalysed by 2',3'-cyclic-nucleotide 2'-phosphodiesterase / 3'-nucleotidase: SSU1879; 2',3'-cyclic-nucleotide 2'-phosphodiesterase / 3'-nucleotidase / 5'-nucleotidase: sntC.
* 3'-CMP <=> Cytidine. 3'-CMP + H2O <=> Cytidine + Orthophosphate (R02370, EC 3.1.3.6). Catalysed by 2',3'-cyclic-nucleotide 2'-phosphodiesterase / 3'-nucleotidase: SSU1879; 2',3'-cyclic-nucleotide 2'-phosphodiesterase / 3'-nucleotidase / 5'-nucleotidase: sntC.
* Globoside <=> alpha-D-Galactosyl-(1->4)-beta-D-galactosyl-(1->4)-beta-D-glucosyl-(1<->1)-ceramide. alpha-D-Galactosyl-(1->4)-beta-D-galactosyl-(1->4)-beta-D-glucosyl-(1<->1)-ceramide + N-Acetyl-D-galactosamine <=> Globoside + H2O (R04184, EC 3.2.1.52). Catalysed by hexosaminidase: SSU0587, gcnA.
* alpha-D-Galactosyl-(1->4)-beta-D-galactosyl-(1->4)-beta-D-glucosyl-(1<->1)-ceramide <=> Lactosylceramide. alpha-D-Galactosyl-(1->4)-beta-D-galactosyl-(1->4)-beta-D-glucosyl-(1<->1)-ceramide + H2O <=> D-Galactose + Lactosylceramide (R03618, EC 3.2.1.22). Catalysed by alpha-galactosidase: SSU0167, aga.
* N-Acetyl-D-galactosaminyl-(N-acetylneuraminyl)-D-galactosyl-D-glucosylceramide <=> GM3. N-Acetyl-D-galactosaminyl-(N-acetylneuraminyl)-D-galactosyl-D-glucosylceramide + H2O <=> GM3 + N-Acetyl-D-galactosamine (R04586, EC 3.2.1.52). Catalysed by hexosaminidase: SSU0587, gcnA.
* L-Selenocysteine <=> L-Selenocystathionine. O-Phosphorylhomoserine + L-Selenocysteine <=> L-Selenocystathionine + Orthophosphate (R04944, EC 2.5.1.48). Catalysed by cystathionine gamma-synthase: SSU1376.
* L-Selenocystathionine <=> Selenohomocysteine. L-Selenocystathionine + H2O <=> Selenohomocysteine + Ammonia + Pyruvate (R04941, EC 4.4.1.13). Catalysed by cysteine-S-conjugate beta-lyase: SSU1375.
* Selenohomocysteine <=> L-Selenomethionine. Selenohomocysteine + 5-Methyltetrahydropteroyltri-L-glutamate <=> L-Selenomethionine + Tetrahydropteroyltri-L-glutamate (R09365, EC 2.1.1.14). Catalysed by 5-methyltetrahydropteroyltriglutamate--homocysteine methyltransferase: metE.
* L-Selenomethionine <=> Selenomethionyl-tRNA(Met). ATP + L-Selenomethionine + tRNA(Met) <=> AMP + Diphosphate + Selenomethionyl-tRNA(Met) (R04773, EC 6.1.1.10). Catalysed by methionyl-tRNA synthetase: metG (SSU1084).
* L-Selenocysteine <=> L-Selenocystathionine. O-Succinyl-L-homoserine + L-Selenocysteine <=> L-Selenocystathionine + Succinate (R04946, EC 2.5.1.48). Catalysed by cystathionine gamma-synthase: SSU1376.
* D-Urobilinogen <=> Bilirubin beta-diglucuronide. Bilirubin beta-diglucuronide + 2 H2O + 3 Reduced acceptor <=> D-Urobilinogen + 2 D-Glucuronate + 3 Acceptor (R04979, EC 3.2.1.31). Catalysed by beta-glucuronidase: uidA.
* GA2 <=> Lactosylceramide. GA2 + H2O <=> Lactosylceramide + N-Acetyl-D-galactosamine (R03492, EC 3.2.1.52). Catalysed by hexosaminidase: SSU0587, gcnA.
* 2',3'-Cyclic GMP <=> Guanosine 3'-phosphate. 2',3'-Cyclic GMP + H2O <=> Guanosine 3'-phosphate (R05135, EC 3.1.4.16). Catalysed by 2',3'-cyclic-nucleotide 2'-phosphodiesterase / 3'-nucleotidase: SSU1879; 2',3'-cyclic-nucleotide 2'-phosphodiesterase / 3'-nucleotidase / 5'-nucleotidase: sntC.
* Guanosine 3'-phosphate <=> Guanosine. Guanosine 3'-phosphate + H2O <=> Guanosine + Orthophosphate (R02148, EC 3.1.3.6). Catalysed by 2',3'-cyclic-nucleotide 2'-phosphodiesterase / 3'-nucleotidase: SSU1879; 2',3'-cyclic-nucleotide 2'-phosphodiesterase / 3'-nucleotidase / 5'-nucleotidase: sntC.
* trans-3-Chloroallyl aldehyde <=> trans-3-Chloro-2-propene-1-ol. trans-3-Chloro-2-propene-1-ol + NAD+ <=> trans-3-Chloroallyl aldehyde + NADH + H+ (R05233, EC 1.1.1.1). Catalysed by acetaldehyde dehydrogenase / alcohol dehydrogenase: adhE; alcohol dehydrogenase, propanol-preferring: adhP.
* cis-3-Chloroallyl aldehyde <=> cis-3-Chloro-2-propene-1-ol. cis-3-Chloro-2-propene-1-ol + NAD+ <=> cis-3-Chloroallyl aldehyde + NADH + H+ (R05234, EC 1.1.1.1). Catalysed by acetaldehyde dehydrogenase / alcohol dehydrogenase: adhE; alcohol dehydrogenase, propanol-preferring: adhP.
* L-Allothreonine <=> Glycine. L-Allothreonine <=> Glycine + Acetaldehyde (R06171, EC 4.1.2.48). Catalysed by threonine aldolase: SSU0722.
* (R)-Lipoate <=> Lipoyl-AMP. ATP + (R)-Lipoate <=> Diphosphate + Lipoyl-AMP (R07770, EC 6.3.1.20). Catalysed by lipoate---protein ligase: SSU1632.
* N-Acetyl-D-galactosamine <=> N-Acetyl-D-galactosamine 6-phosphate. N-Acetyl-D-galactosamine + Protein N(pi)-phospho-L-histidine <=> N-Acetyl-D-galactosamine 6-phosphate + Protein histidine (R08366, EC 2.7.1.-). Catalysed by N-acetylgalactosamine PTS system EIIA component: SSU1059; N-acetylgalactosamine PTS system EIIB component: agaV (SSU1057); N-acetylgalactosamine PTS system EIIC component: agaW (SSU1056); N-acetylgalactosamine PTS system EIID component: agaD (SSU1055).
* D-Galactosamine <=> D-Galactosamine 6-phosphate. D-Galactosamine + Protein N(pi)-phospho-L-histidine <=> D-Galactosamine 6-phosphate + Protein histidine (R08367, EC 2.7.1.-). Catalysed by N-acetylgalactosamine PTS system EIIA component: SSU1059.
* Linamarin <=> Acetone cyanohydrin. Linamarin + H2O <=> Acetone cyanohydrin + beta-D-Glucose (R10040, EC 3.2.1.21). Catalysed by beta-glucosidase: SSU1927, SSU1929.
* Maltose 6'-phosphate <=> Maltose. Maltose 6'-phosphate + H2O <=> Maltose + Orthophosphate (R10486, EC 3.1.3.90). Catalysed by maltose 6'-phosphate phosphatase: SSU0356.
* Propane-1,2-diol <=> Hydroxyacetone. Propane-1,2-diol + NAD+ <=> Hydroxyacetone + NADH + H+ (R10717, EC 1.1.1.6). Catalysed by glycerol dehydrogenase: gldA.
* L-Allothreonine <=> L-2-Amino-3-oxobutanoic acid. L-Allothreonine + NADP+ <=> L-2-Amino-3-oxobutanoic acid + NADPH + H+ (R10851, EC 1.1.1.381). Catalysed by 3-hydroxy acid dehydrogenase / malonic semialdehyde reductase: SSU0797.
* (S)-2-Aminobutanoate <=> 2-Oxobutanoate. (S)-2-Aminobutanoate + 2-Oxoglutarate <=> 2-Oxobutanoate + L-Glutamate (R10991, EC 2.6.1.42). Catalysed by branched-chain amino acid aminotransferase: SSU0719.
* (S)-2-Aminobutanoate <=> gamma-L-Glutamyl-L-2-aminobutyrate. ATP + L-Glutamate + (S)-2-Aminobutanoate <=> ADP + Orthophosphate + gamma-L-Glutamyl-L-2-aminobutyrate (R10993, EC 6.3.2.2). Catalysed by glutamate---cysteine ligase: gshA.
* (R)-Lipoate <=> Enzyme N6-(lipoyl)lysine. ATP + (R)-Lipoate + [Lipoyl-carrier protein]-L-lysine <=> Protein N6-(lipoyl)lysine + AMP + Diphosphate (R11143, EC 6.3.1.20). Catalysed by lipoate---protein ligase: SSU1632.
* Acyl-[acyl-carrier protein] <=> Acyl phosphate. Acyl-[acyl-carrier protein] + Orthophosphate <=> Acyl phosphate + Acyl-carrier protein (R12240, EC 2.3.1.274). Catalysed by phosphate acyltransferase: plsX (SSU0024).
* (R)-Lipoate <=> Lipoylprotein. ATP + (R)-Lipoate + Glycine cleavage system H <=> Lipoylprotein + AMP + Diphosphate (R12433, EC 6.3.1.20). Catalysed by lipoate---protein ligase: SSU1632.
* Dihydrolipoate <=> Dihydrolipoyl-AMP. ATP + Dihydrolipoate <=> Dihydrolipoyl-AMP + Diphosphate (R12434). Catalysed by lipoate---protein ligase: SSU1632.
* Daidzin <=> Daidzein. Daidzin + H2O <=> Daidzein + beta-D-Glucose (R13051, EC 3.2.1.21). Catalysed by beta-glucosidase: SSU1927, SSU1929.
* Acyl-[acyl-carrier protein] + Malonyl-[acyl-carrier protein] <=> 3-Oxoacyl-[acyl-carrier protein] + CO2 + Acyl-carrier protein (R02768, EC 2.3.1.179). Catalysed by 3-oxoacyl-[acyl-carrier-protein] synthase II: fabF.

## Other genes on the map
* penA (SSU1186): penicillin-binding protein 2b [K00687]
* atpB (SSU1019): ATP synthase A chain [K02108]
* atpF (SSU1018): ATP synthase B chain [K02109]
* atpE (SSU1020): ATP synthase C chain [K02110]
* atpA (SSU1016): ATP synthase alpha chain [K02111; EC 7.1.2.2, 7.2.2.1]
* atpD (SSU1014): ATP synthase beta chain [K02112; EC 7.1.2.2, 7.2.2.1]
* atpH (SSU1017): putative ATP synthase delta chain [K02113]
* atpC (SSU1013): ATP synthase epsilon chain [K02114]
* atpG (SSU1015): ATP synthase gamma chain [K02115]
* SSU0206: glucosamine-6-phosphate isomerase [K02564; EC 3.5.99.6]
* nagB (SSU0591): glucosamine-6-phosphate isomerase [K02564; EC 3.5.99.6]
* pbp1B (SSU0121): putative penicillin-binding protein 1B [K03693]
* SSU1562: pyridine nucleotide-disulphide oxidoreductase family protein [K03885; EC 1.6.5.9]
* pbp1A (SSU0370): putative penicillin-binding protein 1A [K05366; EC 2.4.99.28, 3.4.16.4]
* SSU1665: putative D-alanyl-D-alanine carboxypeptidase [K07258; EC 3.4.16.4]
* SSU0698: putative D-alanyl-D-alanine carboxypeptidase [K07260; EC 3.4.17.14]
* pbp2A (SSU1777): penicillin-binding protein 2a [K12555; EC 2.4.99.28, 3.4.16.4]

The pathway described above: Metabolic pathways - Streptococcus suis P1/7 (serotype 2)
KEGG pathway ssi01100
